L-cysteine biosynthesis III (from L-homocysteine) in an organism or community that the file does not name
Subsystem of L_acidophilus_NCFM (cumbof/muODE), a genome-scale metabolic model of an organism or community that the file does not name. It holds 6 reactions and 1 gene.

1. L-cystathionine cysteine-lyase (deaminating; 2-oxobutanoate-forming) (rxn00742_c0), EC 4.4.1.1, 4.4.1.28
   H2O + Cystathionine => NH3 + L-Cysteine + 2-Oxobutyrate  (cytosol)
   Genes: NC_006814_3_706

2. L-Cysteine hydrogen-sulfide-lyase (deaminating; pyruvate-forming) (rxn00566_c0), EC 4.4.1.1, 4.4.1.28
   H2O + L-Cysteine => H+ + Pyruvate + NH3 + H2S  (cytosol)
   Genes: NC_006814_3_706
   KEGG R00782; MetaNetX MNXR96994

3. L-Cystine L-Cysteine-lyase (deaminating) (rxn01735_c0), EC 4.4.1.1, 4.4.1.28
   H2O + L-Cystine <=> Pyruvate + NH3 + Thiocysteine  (cytosol)
   Genes: NC_006814_3_706
   KEGG R02408; MetaNetX MNXR96943

4. Selenomethionine methanethiol-lyase (deaminating) (rxn03263_c0), EC 4.4.1.1, 4.4.1.28
   H2O + Selenomethionine <=> NH3 + 2-Oxobutyrate + Methaneselenol  (cytosol)
   Genes: NC_006814_3_706
   KEGG R04770; MetaNetX MNXR109104

5. Selenocystathionine Lysteine-lyase (deaminating) (rxn03374_c0), EC 4.4.1.1, 4.4.1.28
   H2O + Selenocystathionine <=> NH3 + 2-Oxobutyrate + Selenocysteine  (cytosol)
   Genes: NC_006814_3_706
   KEGG R04930; MetaNetX MNXR104315

6. 2-Aminobut-2-enoate aminohydrolase (spontaneous) (rxn14167_c0), EC 4.4.1.1, 4.4.1.28
   H2O + 2-Aminobut-2-enoate => NH3 + 2-Oxobutyrate  (cytosol)
   Genes: NC_006814_3_706
   KEGG R08637; MetaNetX MNXR112157